D-Glutamine and D-glutamate metabolism in an organism or community that the file does not name
Subsystem of 1496.5035.PATRIC.KEGGprot.bhi (csbl/cdifficile_diet_interactions), a genome-scale metabolic model of an organism or community that the file does not name. It holds 4 reactions and 5 genes.
The model file names no subsystems; reactions are grouped by the subsystem or pathway that their identifiers have in BiGG, VMH, KEGG or MetaCyc, so a group may be only a fragment of its pathway.
The model names genes by KEGG entries, such as cdf:CD630_35180. These are probably homologs, not this organism's own genes.

- ATP + L-Alanine + UDP-MurNAc => ADP + Phosphate + H+ + UDP-N-acetylmuramoyl-L-alanine in the cytosol. UDP-N-acetylmuramate:L-alanine ligase (ADP-forming) (EC 6.3.2.8), encoded by cdf:CD630_35180.
- UDP-N-acetylmuramoyl-L-alanine + D-Glutamate + ATP => UDP-N-acetylmuramoyl-L-alanyl-D-glutamate + ADP + Phosphate + H+ in the cytosol. UDP-N-acetylmuramoyl-L-alanine:D-glutamate ligase(ADP-forming) (EC 6.3.2.9), encoded by cdc:CD196_2494.
- D-Glutamine + H2O => NH3 + D-Glutamate in the cytosol. D-Glutamine amidohydrolase (EC 3.5.1.2, 3.5.1.35, 3.5.1.38), encoded by hht:F506_08165 or cdf:CD630_05580.
- L-Glutamate <=> D-Glutamate in the cytosol. Glutamate Racemase (EC 5.1.1.3), encoded by cdf:CD630_35620.